Organism: Caenorhabditis elegans

Reactions catalysed
PG(18:0/18:2(9Z,12Z)) + CDP-DG(20:0/20:0) => CL(18:0/18:2(9Z,12Z)/20:0/20:0) + Cytidine monophosphate
PG(18:0/18:2(9Z,12Z)) + CDP-DG(20:0/20:3(5Z,8Z,11Z)) => CL(18:0/18:2(9Z,12Z)/20:0/20:3(5Z,8Z,11Z)) + Cytidine monophosphate
PG(18:0/18:2(9Z,12Z)) + CDP-DG(20:0/20:3(8Z,11Z,14Z)) => CL(18:0/18:2(9Z,12Z)/20:0/20:3(8Z,11Z,14Z)) + Cytidine monophosphate
PG(18:0/18:2(9Z,12Z)) + CDP-DG(20:0/20:4(5Z,8Z,11Z,14Z)) => CL(18:0/18:2(9Z,12Z)/20:0/20:4(5Z,8Z,11Z,14Z)) + Cytidine monophosphate
PG(18:0/18:2(9Z,12Z)) + CDP-DG(20:0/20:4(8Z,11Z,14Z,17Z)) => CL(18:0/18:2(9Z,12Z)/20:0/20:4(8Z,11Z,14Z,17Z)) + Cytidine monophosphate
PG(18:0/18:2(9Z,12Z)) + CDP-DG(20:0/20:5(5Z,8Z,11Z,14Z,17Z)) => CL(18:0/18:2(9Z,12Z)/20:0/20:5(5Z,8Z,11Z,14Z,17Z)) + Cytidine monophosphate
PG(18:0/18:2(9Z,12Z)) + CDP-DG(20:3(5Z,8Z,11Z)/20:3(5Z,8Z,11Z)) => CL(18:0/18:2(9Z,12Z)/20:3(5Z,8Z,11Z)/20:3(5Z,8Z,11Z)) + Cytidine monophosphate
PG(18:0/18:2(9Z,12Z)) + CDP-DG(20:3(5Z,8Z,11Z)/20:3(8Z,11Z,14Z)) => CL(18:0/18:2(9Z,12Z)/20:3(5Z,8Z,11Z)/20:3(8Z,11Z,14Z)) + Cytidine monophosphate
PG(18:0/18:2(9Z,12Z)) + CDP-DG(20:3(5Z,8Z,11Z)/20:4(5Z,8Z,11Z,14Z)) => CL(18:0/18:2(9Z,12Z)/20:3(5Z,8Z,11Z)/20:4(5Z,8Z,11Z,14Z)) + Cytidine monophosphate
PG(18:0/18:2(9Z,12Z)) + CDP-DG(20:3(5Z,8Z,11Z)/20:4(8Z,11Z,14Z,17Z)) => CL(18:0/18:2(9Z,12Z)/20:3(5Z,8Z,11Z)/20:4(8Z,11Z,14Z,17Z)) + Cytidine monophosphate
PG(18:0/18:2(9Z,12Z)) + CDP-DG(20:3(5Z,8Z,11Z)/20:5(5Z,8Z,11Z,14Z,17Z)) => CL(18:0/18:2(9Z,12Z)/20:3(5Z,8Z,11Z)/20:5(5Z,8Z,11Z,14Z,17Z)) + Cytidine monophosphate
PG(18:0/18:2(9Z,12Z)) + CDP-DG(20:3(8Z,11Z,14Z)/20:3(8Z,11Z,14Z)) => CL(18:0/18:2(9Z,12Z)/20:3(8Z,11Z,14Z)/20:3(8Z,11Z,14Z)) + Cytidine monophosphate
PG(18:0/18:2(9Z,12Z)) + CDP-DG(20:3(8Z,11Z,14Z)/20:4(5Z,8Z,11Z,14Z)) => CL(18:0/18:2(9Z,12Z)/20:3(8Z,11Z,14Z)/20:4(5Z,8Z,11Z,14Z)) + Cytidine monophosphate
PG(18:0/18:2(9Z,12Z)) + CDP-DG(20:3(8Z,11Z,14Z)/20:4(8Z,11Z,14Z,17Z)) => CL(18:0/18:2(9Z,12Z)/20:3(8Z,11Z,14Z)/20:4(8Z,11Z,14Z,17Z)) + Cytidine monophosphate
PG(18:0/18:2(9Z,12Z)) + CDP-DG(20:3(8Z,11Z,14Z)/20:5(5Z,8Z,11Z,14Z,17Z)) => CL(18:0/18:2(9Z,12Z)/20:3(8Z,11Z,14Z)/20:5(5Z,8Z,11Z,14Z,17Z)) + Cytidine monophosphate
PG(18:0/18:2(9Z,12Z)) + CDP-DG(20:4(5Z,8Z,11Z,14Z)/20:4(5Z,8Z,11Z,14Z)) => CL(18:0/18:2(9Z,12Z)/20:4(5Z,8Z,11Z,14Z)/20:4(5Z,8Z,11Z,14Z)) + Cytidine monophosphate
PG(18:0/18:2(9Z,12Z)) + CDP-DG(20:4(5Z,8Z,11Z,14Z)/20:4(8Z,11Z,14Z,17Z)) => CL(18:0/18:2(9Z,12Z)/20:4(5Z,8Z,11Z,14Z)/20:4(8Z,11Z,14Z,17Z)) + Cytidine monophosphate
PG(18:0/18:2(9Z,12Z)) + CDP-DG(20:4(5Z,8Z,11Z,14Z)/20:5(5Z,8Z,11Z,14Z,17Z)) => CL(18:0/18:2(9Z,12Z)/20:4(5Z,8Z,11Z,14Z)/20:5(5Z,8Z,11Z,14Z,17Z)) + Cytidine monophosphate
PG(18:0/18:2(9Z,12Z)) + CDP-DG(20:4(8Z,11Z,14Z,17Z)/20:4(8Z,11Z,14Z,17Z)) => CL(18:0/18:2(9Z,12Z)/20:4(8Z,11Z,14Z,17Z)/20:4(8Z,11Z,14Z,17Z)) + Cytidine monophosphate
PG(18:0/18:2(9Z,12Z)) + CDP-DG(20:4(8Z,11Z,14Z,17Z)/20:5(5Z,8Z,11Z,14Z,17Z)) => CL(18:0/18:2(9Z,12Z)/20:4(8Z,11Z,14Z,17Z)/20:5(5Z,8Z,11Z,14Z,17Z)) + Cytidine monophosphate
PG(18:0/18:2(9Z,12Z)) + CDP-DG(20:5(5Z,8Z,11Z,14Z,17Z)/20:5(5Z,8Z,11Z,14Z,17Z)) => CL(18:0/18:2(9Z,12Z)/20:5(5Z,8Z,11Z,14Z,17Z)/20:5(5Z,8Z,11Z,14Z,17Z)) + Cytidine monophosphate
PG(18:0/18:3(6Z,9Z,12Z)) + CDP-DG(18:3(6Z,9Z,12Z)/18:3(6Z,9Z,12Z)) => CL(18:0/18:3(6Z,9Z,12Z)/18:3(6Z,9Z,12Z)/18:3(6Z,9Z,12Z)) + Cytidine monophosphate
PG(18:0/18:3(6Z,9Z,12Z)) + CDP-DG(18:3(6Z,9Z,12Z)/18:3(9Z,12Z,15Z)) => CL(18:0/18:3(6Z,9Z,12Z)/18:3(6Z,9Z,12Z)/18:3(9Z,12Z,15Z)) + Cytidine monophosphate
PG(18:0/18:3(6Z,9Z,12Z)) + CDP-DG(18:3(6Z,9Z,12Z)/20:0) => CL(18:0/18:3(6Z,9Z,12Z)/18:3(6Z,9Z,12Z)/20:0) + Cytidine monophosphate
PG(18:0/18:3(6Z,9Z,12Z)) + CDP-DG(18:3(6Z,9Z,12Z)/20:3(5Z,8Z,11Z)) => CL(18:0/18:3(6Z,9Z,12Z)/18:3(6Z,9Z,12Z)/20:3(5Z,8Z,11Z)) + Cytidine monophosphate
PG(18:0/18:3(6Z,9Z,12Z)) + CDP-DG(18:3(6Z,9Z,12Z)/20:3(8Z,11Z,14Z)) => CL(18:0/18:3(6Z,9Z,12Z)/18:3(6Z,9Z,12Z)/20:3(8Z,11Z,14Z)) + Cytidine monophosphate
PG(18:0/18:3(6Z,9Z,12Z)) + CDP-DG(18:3(6Z,9Z,12Z)/20:4(5Z,8Z,11Z,14Z)) => CL(18:0/18:3(6Z,9Z,12Z)/18:3(6Z,9Z,12Z)/20:4(5Z,8Z,11Z,14Z)) + Cytidine monophosphate
PG(18:0/18:3(6Z,9Z,12Z)) + CDP-DG(18:3(6Z,9Z,12Z)/20:4(8Z,11Z,14Z,17Z)) => CL(18:0/18:3(6Z,9Z,12Z)/18:3(6Z,9Z,12Z)/20:4(8Z,11Z,14Z,17Z)) + Cytidine monophosphate
PG(18:0/18:3(6Z,9Z,12Z)) + CDP-DG(18:3(6Z,9Z,12Z)/20:5(5Z,8Z,11Z,14Z,17Z)) => CL(18:0/18:3(6Z,9Z,12Z)/18:3(6Z,9Z,12Z)/20:5(5Z,8Z,11Z,14Z,17Z)) + Cytidine monophosphate
PG(18:0/18:3(6Z,9Z,12Z)) + CDP-DG(18:3(9Z,12Z,15Z)/18:3(9Z,12Z,15Z)) => CL(18:0/18:3(6Z,9Z,12Z)/18:3(9Z,12Z,15Z)/18:3(9Z,12Z,15Z)) + Cytidine monophosphate
PG(18:0/18:3(6Z,9Z,12Z)) + CDP-DG(18:3(9Z,12Z,15Z)/20:0) => CL(18:0/18:3(6Z,9Z,12Z)/18:3(9Z,12Z,15Z)/20:0) + Cytidine monophosphate
PG(18:0/18:3(6Z,9Z,12Z)) + CDP-DG(18:3(9Z,12Z,15Z)/20:3(5Z,8Z,11Z)) => CL(18:0/18:3(6Z,9Z,12Z)/18:3(9Z,12Z,15Z)/20:3(5Z,8Z,11Z)) + Cytidine monophosphate
PG(18:0/18:3(6Z,9Z,12Z)) + CDP-DG(18:3(9Z,12Z,15Z)/20:3(8Z,11Z,14Z)) => CL(18:0/18:3(6Z,9Z,12Z)/18:3(9Z,12Z,15Z)/20:3(8Z,11Z,14Z)) + Cytidine monophosphate
PG(18:0/18:3(6Z,9Z,12Z)) + CDP-DG(18:3(9Z,12Z,15Z)/20:4(5Z,8Z,11Z,14Z)) => CL(18:0/18:3(6Z,9Z,12Z)/18:3(9Z,12Z,15Z)/20:4(5Z,8Z,11Z,14Z)) + Cytidine monophosphate
PG(18:0/18:3(6Z,9Z,12Z)) + CDP-DG(18:3(9Z,12Z,15Z)/20:4(8Z,11Z,14Z,17Z)) => CL(18:0/18:3(6Z,9Z,12Z)/18:3(9Z,12Z,15Z)/20:4(8Z,11Z,14Z,17Z)) + Cytidine monophosphate
PG(18:0/18:3(6Z,9Z,12Z)) + CDP-DG(18:3(9Z,12Z,15Z)/20:5(5Z,8Z,11Z,14Z,17Z)) => CL(18:0/18:3(6Z,9Z,12Z)/18:3(9Z,12Z,15Z)/20:5(5Z,8Z,11Z,14Z,17Z)) + Cytidine monophosphate
PG(18:0/18:3(6Z,9Z,12Z)) + CDP-DG(20:0/20:0) => CL(18:0/18:3(6Z,9Z,12Z)/20:0/20:0) + Cytidine monophosphate
PG(18:0/18:3(6Z,9Z,12Z)) + CDP-DG(20:0/20:3(5Z,8Z,11Z)) => CL(18:0/18:3(6Z,9Z,12Z)/20:0/20:3(5Z,8Z,11Z)) + Cytidine monophosphate
PG(18:0/18:3(6Z,9Z,12Z)) + CDP-DG(20:0/20:3(8Z,11Z,14Z)) => CL(18:0/18:3(6Z,9Z,12Z)/20:0/20:3(8Z,11Z,14Z)) + Cytidine monophosphate
PG(18:0/18:3(6Z,9Z,12Z)) + CDP-DG(20:0/20:4(5Z,8Z,11Z,14Z)) => CL(18:0/18:3(6Z,9Z,12Z)/20:0/20:4(5Z,8Z,11Z,14Z)) + Cytidine monophosphate
PG(18:0/18:3(6Z,9Z,12Z)) + CDP-DG(20:0/20:4(8Z,11Z,14Z,17Z)) => CL(18:0/18:3(6Z,9Z,12Z)/20:0/20:4(8Z,11Z,14Z,17Z)) + Cytidine monophosphate
PG(18:0/18:3(6Z,9Z,12Z)) + CDP-DG(20:0/20:5(5Z,8Z,11Z,14Z,17Z)) => CL(18:0/18:3(6Z,9Z,12Z)/20:0/20:5(5Z,8Z,11Z,14Z,17Z)) + Cytidine monophosphate
PG(18:0/18:3(6Z,9Z,12Z)) + CDP-DG(20:3(5Z,8Z,11Z)/20:3(5Z,8Z,11Z)) => CL(18:0/18:3(6Z,9Z,12Z)/20:3(5Z,8Z,11Z)/20:3(5Z,8Z,11Z)) + Cytidine monophosphate
PG(18:0/18:3(6Z,9Z,12Z)) + CDP-DG(20:3(5Z,8Z,11Z)/20:3(8Z,11Z,14Z)) => CL(18:0/18:3(6Z,9Z,12Z)/20:3(5Z,8Z,11Z)/20:3(8Z,11Z,14Z)) + Cytidine monophosphate
PG(18:0/18:3(6Z,9Z,12Z)) + CDP-DG(20:3(5Z,8Z,11Z)/20:4(5Z,8Z,11Z,14Z)) => CL(18:0/18:3(6Z,9Z,12Z)/20:3(5Z,8Z,11Z)/20:4(5Z,8Z,11Z,14Z)) + Cytidine monophosphate
PG(18:0/18:3(6Z,9Z,12Z)) + CDP-DG(20:3(5Z,8Z,11Z)/20:4(8Z,11Z,14Z,17Z)) => CL(18:0/18:3(6Z,9Z,12Z)/20:3(5Z,8Z,11Z)/20:4(8Z,11Z,14Z,17Z)) + Cytidine monophosphate
PG(18:0/18:3(6Z,9Z,12Z)) + CDP-DG(20:3(5Z,8Z,11Z)/20:5(5Z,8Z,11Z,14Z,17Z)) => CL(18:0/18:3(6Z,9Z,12Z)/20:3(5Z,8Z,11Z)/20:5(5Z,8Z,11Z,14Z,17Z)) + Cytidine monophosphate
PG(18:0/18:3(6Z,9Z,12Z)) + CDP-DG(20:3(8Z,11Z,14Z)/20:3(8Z,11Z,14Z)) => CL(18:0/18:3(6Z,9Z,12Z)/20:3(8Z,11Z,14Z)/20:3(8Z,11Z,14Z)) + Cytidine monophosphate
PG(18:0/18:3(6Z,9Z,12Z)) + CDP-DG(20:3(8Z,11Z,14Z)/20:4(5Z,8Z,11Z,14Z)) => CL(18:0/18:3(6Z,9Z,12Z)/20:3(8Z,11Z,14Z)/20:4(5Z,8Z,11Z,14Z)) + Cytidine monophosphate
PG(18:0/18:3(6Z,9Z,12Z)) + CDP-DG(20:3(8Z,11Z,14Z)/20:4(8Z,11Z,14Z,17Z)) => CL(18:0/18:3(6Z,9Z,12Z)/20:3(8Z,11Z,14Z)/20:4(8Z,11Z,14Z,17Z)) + Cytidine monophosphate
PG(18:0/18:3(6Z,9Z,12Z)) + CDP-DG(20:3(8Z,11Z,14Z)/20:5(5Z,8Z,11Z,14Z,17Z)) => CL(18:0/18:3(6Z,9Z,12Z)/20:3(8Z,11Z,14Z)/20:5(5Z,8Z,11Z,14Z,17Z)) + Cytidine monophosphate
PG(18:0/18:3(6Z,9Z,12Z)) + CDP-DG(20:4(5Z,8Z,11Z,14Z)/20:4(5Z,8Z,11Z,14Z)) => CL(18:0/18:3(6Z,9Z,12Z)/20:4(5Z,8Z,11Z,14Z)/20:4(5Z,8Z,11Z,14Z)) + Cytidine monophosphate
PG(18:0/18:3(6Z,9Z,12Z)) + CDP-DG(20:4(5Z,8Z,11Z,14Z)/20:4(8Z,11Z,14Z,17Z)) => CL(18:0/18:3(6Z,9Z,12Z)/20:4(5Z,8Z,11Z,14Z)/20:4(8Z,11Z,14Z,17Z)) + Cytidine monophosphate
PG(18:0/18:3(6Z,9Z,12Z)) + CDP-DG(20:4(5Z,8Z,11Z,14Z)/20:5(5Z,8Z,11Z,14Z,17Z)) => CL(18:0/18:3(6Z,9Z,12Z)/20:4(5Z,8Z,11Z,14Z)/20:5(5Z,8Z,11Z,14Z,17Z)) + Cytidine monophosphate
PG(18:0/18:3(6Z,9Z,12Z)) + CDP-DG(20:4(8Z,11Z,14Z,17Z)/20:4(8Z,11Z,14Z,17Z)) => CL(18:0/18:3(6Z,9Z,12Z)/20:4(8Z,11Z,14Z,17Z)/20:4(8Z,11Z,14Z,17Z)) + Cytidine monophosphate
PG(18:0/18:3(6Z,9Z,12Z)) + CDP-DG(20:4(8Z,11Z,14Z,17Z)/20:5(5Z,8Z,11Z,14Z,17Z)) => CL(18:0/18:3(6Z,9Z,12Z)/20:4(8Z,11Z,14Z,17Z)/20:5(5Z,8Z,11Z,14Z,17Z)) + Cytidine monophosphate
PG(18:0/18:3(6Z,9Z,12Z)) + CDP-DG(20:5(5Z,8Z,11Z,14Z,17Z)/20:5(5Z,8Z,11Z,14Z,17Z)) => CL(18:0/18:3(6Z,9Z,12Z)/20:5(5Z,8Z,11Z,14Z,17Z)/20:5(5Z,8Z,11Z,14Z,17Z)) + Cytidine monophosphate
PG(18:0/18:3(9Z,12Z,15Z)) + CDP-DG(18:3(9Z,12Z,15Z)/18:3(9Z,12Z,15Z)) => CL(18:0/18:3(9Z,12Z,15Z)/18:3(9Z,12Z,15Z)/18:3(9Z,12Z,15Z)) + Cytidine monophosphate
PG(18:0/18:3(9Z,12Z,15Z)) + CDP-DG(18:3(9Z,12Z,15Z)/20:0) => CL(18:0/18:3(9Z,12Z,15Z)/18:3(9Z,12Z,15Z)/20:0) + Cytidine monophosphate
PG(18:0/18:3(9Z,12Z,15Z)) + CDP-DG(18:3(9Z,12Z,15Z)/20:3(5Z,8Z,11Z)) => CL(18:0/18:3(9Z,12Z,15Z)/18:3(9Z,12Z,15Z)/20:3(5Z,8Z,11Z)) + Cytidine monophosphate
PG(18:0/18:3(9Z,12Z,15Z)) + CDP-DG(18:3(9Z,12Z,15Z)/20:3(8Z,11Z,14Z)) => CL(18:0/18:3(9Z,12Z,15Z)/18:3(9Z,12Z,15Z)/20:3(8Z,11Z,14Z)) + Cytidine monophosphate
PG(18:0/18:3(9Z,12Z,15Z)) + CDP-DG(18:3(9Z,12Z,15Z)/20:4(5Z,8Z,11Z,14Z)) => CL(18:0/18:3(9Z,12Z,15Z)/18:3(9Z,12Z,15Z)/20:4(5Z,8Z,11Z,14Z)) + Cytidine monophosphate
PG(18:0/18:3(9Z,12Z,15Z)) + CDP-DG(18:3(9Z,12Z,15Z)/20:4(8Z,11Z,14Z,17Z)) => CL(18:0/18:3(9Z,12Z,15Z)/18:3(9Z,12Z,15Z)/20:4(8Z,11Z,14Z,17Z)) + Cytidine monophosphate
PG(18:0/18:3(9Z,12Z,15Z)) + CDP-DG(18:3(9Z,12Z,15Z)/20:5(5Z,8Z,11Z,14Z,17Z)) => CL(18:0/18:3(9Z,12Z,15Z)/18:3(9Z,12Z,15Z)/20:5(5Z,8Z,11Z,14Z,17Z)) + Cytidine monophosphate
PG(18:0/18:3(9Z,12Z,15Z)) + CDP-DG(20:0/20:0) => CL(18:0/18:3(9Z,12Z,15Z)/20:0/20:0) + Cytidine monophosphate
PG(18:0/18:3(9Z,12Z,15Z)) + CDP-DG(20:0/20:3(5Z,8Z,11Z)) => CL(18:0/18:3(9Z,12Z,15Z)/20:0/20:3(5Z,8Z,11Z)) + Cytidine monophosphate
PG(18:0/18:3(9Z,12Z,15Z)) + CDP-DG(20:0/20:3(8Z,11Z,14Z)) => CL(18:0/18:3(9Z,12Z,15Z)/20:0/20:3(8Z,11Z,14Z)) + Cytidine monophosphate
PG(18:0/18:3(9Z,12Z,15Z)) + CDP-DG(20:0/20:4(5Z,8Z,11Z,14Z)) => CL(18:0/18:3(9Z,12Z,15Z)/20:0/20:4(5Z,8Z,11Z,14Z)) + Cytidine monophosphate
PG(18:0/18:3(9Z,12Z,15Z)) + CDP-DG(20:0/20:4(8Z,11Z,14Z,17Z)) => CL(18:0/18:3(9Z,12Z,15Z)/20:0/20:4(8Z,11Z,14Z,17Z)) + Cytidine monophosphate
PG(18:0/18:3(9Z,12Z,15Z)) + CDP-DG(20:0/20:5(5Z,8Z,11Z,14Z,17Z)) => CL(18:0/18:3(9Z,12Z,15Z)/20:0/20:5(5Z,8Z,11Z,14Z,17Z)) + Cytidine monophosphate
PG(18:0/18:3(9Z,12Z,15Z)) + CDP-DG(20:3(5Z,8Z,11Z)/20:3(5Z,8Z,11Z)) => CL(18:0/18:3(9Z,12Z,15Z)/20:3(5Z,8Z,11Z)/20:3(5Z,8Z,11Z)) + Cytidine monophosphate
PG(18:0/18:3(9Z,12Z,15Z)) + CDP-DG(20:3(5Z,8Z,11Z)/20:3(8Z,11Z,14Z)) => CL(18:0/18:3(9Z,12Z,15Z)/20:3(5Z,8Z,11Z)/20:3(8Z,11Z,14Z)) + Cytidine monophosphate
PG(18:0/18:3(9Z,12Z,15Z)) + CDP-DG(20:3(5Z,8Z,11Z)/20:4(5Z,8Z,11Z,14Z)) => CL(18:0/18:3(9Z,12Z,15Z)/20:3(5Z,8Z,11Z)/20:4(5Z,8Z,11Z,14Z)) + Cytidine monophosphate
PG(18:0/18:3(9Z,12Z,15Z)) + CDP-DG(20:3(5Z,8Z,11Z)/20:4(8Z,11Z,14Z,17Z)) => CL(18:0/18:3(9Z,12Z,15Z)/20:3(5Z,8Z,11Z)/20:4(8Z,11Z,14Z,17Z)) + Cytidine monophosphate
PG(18:0/18:3(9Z,12Z,15Z)) + CDP-DG(20:3(5Z,8Z,11Z)/20:5(5Z,8Z,11Z,14Z,17Z)) => CL(18:0/18:3(9Z,12Z,15Z)/20:3(5Z,8Z,11Z)/20:5(5Z,8Z,11Z,14Z,17Z)) + Cytidine monophosphate
PG(18:0/18:3(9Z,12Z,15Z)) + CDP-DG(20:3(8Z,11Z,14Z)/20:3(8Z,11Z,14Z)) => CL(18:0/18:3(9Z,12Z,15Z)/20:3(8Z,11Z,14Z)/20:3(8Z,11Z,14Z)) + Cytidine monophosphate
PG(18:0/18:3(9Z,12Z,15Z)) + CDP-DG(20:3(8Z,11Z,14Z)/20:4(5Z,8Z,11Z,14Z)) => CL(18:0/18:3(9Z,12Z,15Z)/20:3(8Z,11Z,14Z)/20:4(5Z,8Z,11Z,14Z)) + Cytidine monophosphate
PG(18:0/18:3(9Z,12Z,15Z)) + CDP-DG(20:3(8Z,11Z,14Z)/20:4(8Z,11Z,14Z,17Z)) => CL(18:0/18:3(9Z,12Z,15Z)/20:3(8Z,11Z,14Z)/20:4(8Z,11Z,14Z,17Z)) + Cytidine monophosphate
PG(18:0/18:3(9Z,12Z,15Z)) + CDP-DG(20:3(8Z,11Z,14Z)/20:5(5Z,8Z,11Z,14Z,17Z)) => CL(18:0/18:3(9Z,12Z,15Z)/20:3(8Z,11Z,14Z)/20:5(5Z,8Z,11Z,14Z,17Z)) + Cytidine monophosphate
PG(18:0/18:3(9Z,12Z,15Z)) + CDP-DG(20:4(5Z,8Z,11Z,14Z)/20:4(5Z,8Z,11Z,14Z)) => CL(18:0/18:3(9Z,12Z,15Z)/20:4(5Z,8Z,11Z,14Z)/20:4(5Z,8Z,11Z,14Z)) + Cytidine monophosphate
PG(18:0/18:3(9Z,12Z,15Z)) + CDP-DG(20:4(5Z,8Z,11Z,14Z)/20:4(8Z,11Z,14Z,17Z)) => CL(18:0/18:3(9Z,12Z,15Z)/20:4(5Z,8Z,11Z,14Z)/20:4(8Z,11Z,14Z,17Z)) + Cytidine monophosphate
PG(18:0/18:3(9Z,12Z,15Z)) + CDP-DG(20:4(5Z,8Z,11Z,14Z)/20:5(5Z,8Z,11Z,14Z,17Z)) => CL(18:0/18:3(9Z,12Z,15Z)/20:4(5Z,8Z,11Z,14Z)/20:5(5Z,8Z,11Z,14Z,17Z)) + Cytidine monophosphate
PG(18:0/18:3(9Z,12Z,15Z)) + CDP-DG(20:4(8Z,11Z,14Z,17Z)/20:4(8Z,11Z,14Z,17Z)) => CL(18:0/18:3(9Z,12Z,15Z)/20:4(8Z,11Z,14Z,17Z)/20:4(8Z,11Z,14Z,17Z)) + Cytidine monophosphate
PG(18:0/18:3(9Z,12Z,15Z)) + CDP-DG(20:4(8Z,11Z,14Z,17Z)/20:5(5Z,8Z,11Z,14Z,17Z)) => CL(18:0/18:3(9Z,12Z,15Z)/20:4(8Z,11Z,14Z,17Z)/20:5(5Z,8Z,11Z,14Z,17Z)) + Cytidine monophosphate
PG(18:0/18:3(9Z,12Z,15Z)) + CDP-DG(20:5(5Z,8Z,11Z,14Z,17Z)/20:5(5Z,8Z,11Z,14Z,17Z)) => CL(18:0/18:3(9Z,12Z,15Z)/20:5(5Z,8Z,11Z,14Z,17Z)/20:5(5Z,8Z,11Z,14Z,17Z)) + Cytidine monophosphate
PG(18:0/20:0) + CDP-DG(20:0/20:0) => CL(18:0/20:0/20:0/20:0) + Cytidine monophosphate
PG(18:0/20:0) + CDP-DG(20:0/20:3(5Z,8Z,11Z)) => CL(18:0/20:0/20:0/20:3(5Z,8Z,11Z)) + Cytidine monophosphate
PG(18:0/20:0) + CDP-DG(20:0/20:3(8Z,11Z,14Z)) => CL(18:0/20:0/20:0/20:3(8Z,11Z,14Z)) + Cytidine monophosphate
PG(18:0/20:0) + CDP-DG(20:0/20:4(5Z,8Z,11Z,14Z)) => CL(18:0/20:0/20:0/20:4(5Z,8Z,11Z,14Z)) + Cytidine monophosphate
PG(18:0/20:0) + CDP-DG(20:0/20:4(8Z,11Z,14Z,17Z)) => CL(18:0/20:0/20:0/20:4(8Z,11Z,14Z,17Z)) + Cytidine monophosphate
PG(18:0/20:0) + CDP-DG(20:0/20:5(5Z,8Z,11Z,14Z,17Z)) => CL(18:0/20:0/20:0/20:5(5Z,8Z,11Z,14Z,17Z)) + Cytidine monophosphate
PG(18:0/20:0) + CDP-DG(20:3(5Z,8Z,11Z)/20:3(5Z,8Z,11Z)) => CL(18:0/20:0/20:3(5Z,8Z,11Z)/20:3(5Z,8Z,11Z)) + Cytidine monophosphate
PG(18:0/20:0) + CDP-DG(20:3(5Z,8Z,11Z)/20:3(8Z,11Z,14Z)) => CL(18:0/20:0/20:3(5Z,8Z,11Z)/20:3(8Z,11Z,14Z)) + Cytidine monophosphate
PG(18:0/20:0) + CDP-DG(20:3(5Z,8Z,11Z)/20:4(5Z,8Z,11Z,14Z)) => CL(18:0/20:0/20:3(5Z,8Z,11Z)/20:4(5Z,8Z,11Z,14Z)) + Cytidine monophosphate
PG(18:0/20:0) + CDP-DG(20:3(5Z,8Z,11Z)/20:4(8Z,11Z,14Z,17Z)) => CL(18:0/20:0/20:3(5Z,8Z,11Z)/20:4(8Z,11Z,14Z,17Z)) + Cytidine monophosphate
PG(18:0/20:0) + CDP-DG(20:3(5Z,8Z,11Z)/20:5(5Z,8Z,11Z,14Z,17Z)) => CL(18:0/20:0/20:3(5Z,8Z,11Z)/20:5(5Z,8Z,11Z,14Z,17Z)) + Cytidine monophosphate
PG(18:0/20:0) + CDP-DG(20:3(8Z,11Z,14Z)/20:3(8Z,11Z,14Z)) => CL(18:0/20:0/20:3(8Z,11Z,14Z)/20:3(8Z,11Z,14Z)) + Cytidine monophosphate
PG(18:0/20:0) + CDP-DG(20:3(8Z,11Z,14Z)/20:4(5Z,8Z,11Z,14Z)) => CL(18:0/20:0/20:3(8Z,11Z,14Z)/20:4(5Z,8Z,11Z,14Z)) + Cytidine monophosphate
PG(18:0/20:0) + CDP-DG(20:3(8Z,11Z,14Z)/20:4(8Z,11Z,14Z,17Z)) => CL(18:0/20:0/20:3(8Z,11Z,14Z)/20:4(8Z,11Z,14Z,17Z)) + Cytidine monophosphate
PG(18:0/20:0) + CDP-DG(20:3(8Z,11Z,14Z)/20:5(5Z,8Z,11Z,14Z,17Z)) => CL(18:0/20:0/20:3(8Z,11Z,14Z)/20:5(5Z,8Z,11Z,14Z,17Z)) + Cytidine monophosphate
PG(18:0/20:0) + CDP-DG(20:4(5Z,8Z,11Z,14Z)/20:4(5Z,8Z,11Z,14Z)) => CL(18:0/20:0/20:4(5Z,8Z,11Z,14Z)/20:4(5Z,8Z,11Z,14Z)) + Cytidine monophosphate
PG(18:0/20:0) + CDP-DG(20:4(5Z,8Z,11Z,14Z)/20:4(8Z,11Z,14Z,17Z)) => CL(18:0/20:0/20:4(5Z,8Z,11Z,14Z)/20:4(8Z,11Z,14Z,17Z)) + Cytidine monophosphate
PG(18:0/20:0) + CDP-DG(20:4(5Z,8Z,11Z,14Z)/20:5(5Z,8Z,11Z,14Z,17Z)) => CL(18:0/20:0/20:4(5Z,8Z,11Z,14Z)/20:5(5Z,8Z,11Z,14Z,17Z)) + Cytidine monophosphate
PG(18:0/20:0) + CDP-DG(20:4(8Z,11Z,14Z,17Z)/20:4(8Z,11Z,14Z,17Z)) => CL(18:0/20:0/20:4(8Z,11Z,14Z,17Z)/20:4(8Z,11Z,14Z,17Z)) + Cytidine monophosphate
PG(18:0/20:0) + CDP-DG(20:4(8Z,11Z,14Z,17Z)/20:5(5Z,8Z,11Z,14Z,17Z)) => CL(18:0/20:0/20:4(8Z,11Z,14Z,17Z)/20:5(5Z,8Z,11Z,14Z,17Z)) + Cytidine monophosphate
PG(18:0/20:0) + CDP-DG(20:5(5Z,8Z,11Z,14Z,17Z)/20:5(5Z,8Z,11Z,14Z,17Z)) => CL(18:0/20:0/20:5(5Z,8Z,11Z,14Z,17Z)/20:5(5Z,8Z,11Z,14Z,17Z)) + Cytidine monophosphate
PG(18:0/20:3(5Z,8Z,11Z)) + CDP-DG(20:3(5Z,8Z,11Z)/20:3(5Z,8Z,11Z)) => CL(18:0/20:3(5Z,8Z,11Z)/20:3(5Z,8Z,11Z)/20:3(5Z,8Z,11Z)) + Cytidine monophosphate
PG(18:0/20:3(5Z,8Z,11Z)) + CDP-DG(20:3(5Z,8Z,11Z)/20:3(8Z,11Z,14Z)) => CL(18:0/20:3(5Z,8Z,11Z)/20:3(5Z,8Z,11Z)/20:3(8Z,11Z,14Z)) + Cytidine monophosphate
PG(18:0/20:3(5Z,8Z,11Z)) + CDP-DG(20:3(5Z,8Z,11Z)/20:4(5Z,8Z,11Z,14Z)) => CL(18:0/20:3(5Z,8Z,11Z)/20:3(5Z,8Z,11Z)/20:4(5Z,8Z,11Z,14Z)) + Cytidine monophosphate
PG(18:0/20:3(5Z,8Z,11Z)) + CDP-DG(20:3(5Z,8Z,11Z)/20:4(8Z,11Z,14Z,17Z)) => CL(18:0/20:3(5Z,8Z,11Z)/20:3(5Z,8Z,11Z)/20:4(8Z,11Z,14Z,17Z)) + Cytidine monophosphate
PG(18:0/20:3(5Z,8Z,11Z)) + CDP-DG(20:3(5Z,8Z,11Z)/20:5(5Z,8Z,11Z,14Z,17Z)) => CL(18:0/20:3(5Z,8Z,11Z)/20:3(5Z,8Z,11Z)/20:5(5Z,8Z,11Z,14Z,17Z)) + Cytidine monophosphate
PG(18:0/20:3(5Z,8Z,11Z)) + CDP-DG(20:3(8Z,11Z,14Z)/20:3(8Z,11Z,14Z)) => CL(18:0/20:3(5Z,8Z,11Z)/20:3(8Z,11Z,14Z)/20:3(8Z,11Z,14Z)) + Cytidine monophosphate
PG(18:0/20:3(5Z,8Z,11Z)) + CDP-DG(20:3(8Z,11Z,14Z)/20:4(5Z,8Z,11Z,14Z)) => CL(18:0/20:3(5Z,8Z,11Z)/20:3(8Z,11Z,14Z)/20:4(5Z,8Z,11Z,14Z)) + Cytidine monophosphate
PG(18:0/20:3(5Z,8Z,11Z)) + CDP-DG(20:3(8Z,11Z,14Z)/20:4(8Z,11Z,14Z,17Z)) => CL(18:0/20:3(5Z,8Z,11Z)/20:3(8Z,11Z,14Z)/20:4(8Z,11Z,14Z,17Z)) + Cytidine monophosphate
PG(18:0/20:3(5Z,8Z,11Z)) + CDP-DG(20:3(8Z,11Z,14Z)/20:5(5Z,8Z,11Z,14Z,17Z)) => CL(18:0/20:3(5Z,8Z,11Z)/20:3(8Z,11Z,14Z)/20:5(5Z,8Z,11Z,14Z,17Z)) + Cytidine monophosphate
PG(18:0/20:3(5Z,8Z,11Z)) + CDP-DG(20:4(5Z,8Z,11Z,14Z)/20:4(5Z,8Z,11Z,14Z)) => CL(18:0/20:3(5Z,8Z,11Z)/20:4(5Z,8Z,11Z,14Z)/20:4(5Z,8Z,11Z,14Z)) + Cytidine monophosphate
PG(18:0/20:3(5Z,8Z,11Z)) + CDP-DG(20:4(5Z,8Z,11Z,14Z)/20:4(8Z,11Z,14Z,17Z)) => CL(18:0/20:3(5Z,8Z,11Z)/20:4(5Z,8Z,11Z,14Z)/20:4(8Z,11Z,14Z,17Z)) + Cytidine monophosphate
PG(18:0/20:3(5Z,8Z,11Z)) + CDP-DG(20:4(5Z,8Z,11Z,14Z)/20:5(5Z,8Z,11Z,14Z,17Z)) => CL(18:0/20:3(5Z,8Z,11Z)/20:4(5Z,8Z,11Z,14Z)/20:5(5Z,8Z,11Z,14Z,17Z)) + Cytidine monophosphate
PG(18:0/20:3(5Z,8Z,11Z)) + CDP-DG(20:4(8Z,11Z,14Z,17Z)/20:4(8Z,11Z,14Z,17Z)) => CL(18:0/20:3(5Z,8Z,11Z)/20:4(8Z,11Z,14Z,17Z)/20:4(8Z,11Z,14Z,17Z)) + Cytidine monophosphate
PG(18:0/20:3(5Z,8Z,11Z)) + CDP-DG(20:4(8Z,11Z,14Z,17Z)/20:5(5Z,8Z,11Z,14Z,17Z)) => CL(18:0/20:3(5Z,8Z,11Z)/20:4(8Z,11Z,14Z,17Z)/20:5(5Z,8Z,11Z,14Z,17Z)) + Cytidine monophosphate
PG(18:0/20:3(5Z,8Z,11Z)) + CDP-DG(20:5(5Z,8Z,11Z,14Z,17Z)/20:5(5Z,8Z,11Z,14Z,17Z)) => CL(18:0/20:3(5Z,8Z,11Z)/20:5(5Z,8Z,11Z,14Z,17Z)/20:5(5Z,8Z,11Z,14Z,17Z)) + Cytidine monophosphate
PG(18:0/20:3(8Z,11Z,14Z)) + CDP-DG(20:3(8Z,11Z,14Z)/20:3(8Z,11Z,14Z)) => CL(18:0/20:3(8Z,11Z,14Z)/20:3(8Z,11Z,14Z)/20:3(8Z,11Z,14Z)) + Cytidine monophosphate
PG(18:0/20:3(8Z,11Z,14Z)) + CDP-DG(20:3(8Z,11Z,14Z)/20:4(5Z,8Z,11Z,14Z)) => CL(18:0/20:3(8Z,11Z,14Z)/20:3(8Z,11Z,14Z)/20:4(5Z,8Z,11Z,14Z)) + Cytidine monophosphate
PG(18:0/20:3(8Z,11Z,14Z)) + CDP-DG(20:3(8Z,11Z,14Z)/20:4(8Z,11Z,14Z,17Z)) => CL(18:0/20:3(8Z,11Z,14Z)/20:3(8Z,11Z,14Z)/20:4(8Z,11Z,14Z,17Z)) + Cytidine monophosphate
PG(18:0/20:3(8Z,11Z,14Z)) + CDP-DG(20:3(8Z,11Z,14Z)/20:5(5Z,8Z,11Z,14Z,17Z)) => CL(18:0/20:3(8Z,11Z,14Z)/20:3(8Z,11Z,14Z)/20:5(5Z,8Z,11Z,14Z,17Z)) + Cytidine monophosphate
PG(18:0/20:3(8Z,11Z,14Z)) + CDP-DG(20:4(5Z,8Z,11Z,14Z)/20:4(5Z,8Z,11Z,14Z)) => CL(18:0/20:3(8Z,11Z,14Z)/20:4(5Z,8Z,11Z,14Z)/20:4(5Z,8Z,11Z,14Z)) + Cytidine monophosphate
PG(18:0/20:3(8Z,11Z,14Z)) + CDP-DG(20:4(5Z,8Z,11Z,14Z)/20:4(8Z,11Z,14Z,17Z)) => CL(18:0/20:3(8Z,11Z,14Z)/20:4(5Z,8Z,11Z,14Z)/20:4(8Z,11Z,14Z,17Z)) + Cytidine monophosphate
PG(18:0/20:3(8Z,11Z,14Z)) + CDP-DG(20:4(5Z,8Z,11Z,14Z)/20:5(5Z,8Z,11Z,14Z,17Z)) => CL(18:0/20:3(8Z,11Z,14Z)/20:4(5Z,8Z,11Z,14Z)/20:5(5Z,8Z,11Z,14Z,17Z)) + Cytidine monophosphate
PG(18:0/20:3(8Z,11Z,14Z)) + CDP-DG(20:4(8Z,11Z,14Z,17Z)/20:4(8Z,11Z,14Z,17Z)) => CL(18:0/20:3(8Z,11Z,14Z)/20:4(8Z,11Z,14Z,17Z)/20:4(8Z,11Z,14Z,17Z)) + Cytidine monophosphate
PG(18:0/20:3(8Z,11Z,14Z)) + CDP-DG(20:4(8Z,11Z,14Z,17Z)/20:5(5Z,8Z,11Z,14Z,17Z)) => CL(18:0/20:3(8Z,11Z,14Z)/20:4(8Z,11Z,14Z,17Z)/20:5(5Z,8Z,11Z,14Z,17Z)) + Cytidine monophosphate
PG(18:0/20:3(8Z,11Z,14Z)) + CDP-DG(20:5(5Z,8Z,11Z,14Z,17Z)/20:5(5Z,8Z,11Z,14Z,17Z)) => CL(18:0/20:3(8Z,11Z,14Z)/20:5(5Z,8Z,11Z,14Z,17Z)/20:5(5Z,8Z,11Z,14Z,17Z)) + Cytidine monophosphate
PG(18:0/20:4(5Z,8Z,11Z,14Z)) + CDP-DG(20:4(5Z,8Z,11Z,14Z)/20:4(5Z,8Z,11Z,14Z)) => CL(18:0/20:4(5Z,8Z,11Z,14Z)/20:4(5Z,8Z,11Z,14Z)/20:4(5Z,8Z,11Z,14Z)) + Cytidine monophosphate
PG(18:0/20:4(5Z,8Z,11Z,14Z)) + CDP-DG(20:4(5Z,8Z,11Z,14Z)/20:4(8Z,11Z,14Z,17Z)) => CL(18:0/20:4(5Z,8Z,11Z,14Z)/20:4(5Z,8Z,11Z,14Z)/20:4(8Z,11Z,14Z,17Z)) + Cytidine monophosphate
PG(18:0/20:4(5Z,8Z,11Z,14Z)) + CDP-DG(20:4(5Z,8Z,11Z,14Z)/20:5(5Z,8Z,11Z,14Z,17Z)) => CL(18:0/20:4(5Z,8Z,11Z,14Z)/20:4(5Z,8Z,11Z,14Z)/20:5(5Z,8Z,11Z,14Z,17Z)) + Cytidine monophosphate
PG(18:0/20:4(5Z,8Z,11Z,14Z)) + CDP-DG(20:4(8Z,11Z,14Z,17Z)/20:4(8Z,11Z,14Z,17Z)) => CL(18:0/20:4(5Z,8Z,11Z,14Z)/20:4(8Z,11Z,14Z,17Z)/20:4(8Z,11Z,14Z,17Z)) + Cytidine monophosphate
PG(18:0/20:4(5Z,8Z,11Z,14Z)) + CDP-DG(20:4(8Z,11Z,14Z,17Z)/20:5(5Z,8Z,11Z,14Z,17Z)) => CL(18:0/20:4(5Z,8Z,11Z,14Z)/20:4(8Z,11Z,14Z,17Z)/20:5(5Z,8Z,11Z,14Z,17Z)) + Cytidine monophosphate
PG(18:0/20:4(5Z,8Z,11Z,14Z)) + CDP-DG(20:5(5Z,8Z,11Z,14Z,17Z)/20:5(5Z,8Z,11Z,14Z,17Z)) => CL(18:0/20:4(5Z,8Z,11Z,14Z)/20:5(5Z,8Z,11Z,14Z,17Z)/20:5(5Z,8Z,11Z,14Z,17Z)) + Cytidine monophosphate
PG(18:0/20:4(8Z,11Z,14Z,17Z)) + CDP-DG(20:4(8Z,11Z,14Z,17Z)/20:4(8Z,11Z,14Z,17Z)) => CL(18:0/20:4(8Z,11Z,14Z,17Z)/20:4(8Z,11Z,14Z,17Z)/20:4(8Z,11Z,14Z,17Z)) + Cytidine monophosphate
PG(18:0/20:4(8Z,11Z,14Z,17Z)) + CDP-DG(20:4(8Z,11Z,14Z,17Z)/20:5(5Z,8Z,11Z,14Z,17Z)) => CL(18:0/20:4(8Z,11Z,14Z,17Z)/20:4(8Z,11Z,14Z,17Z)/20:5(5Z,8Z,11Z,14Z,17Z)) + Cytidine monophosphate
PG(18:0/20:4(8Z,11Z,14Z,17Z)) + CDP-DG(20:5(5Z,8Z,11Z,14Z,17Z)/20:5(5Z,8Z,11Z,14Z,17Z)) => CL(18:0/20:4(8Z,11Z,14Z,17Z)/20:5(5Z,8Z,11Z,14Z,17Z)/20:5(5Z,8Z,11Z,14Z,17Z)) + Cytidine monophosphate
PG(18:0/20:5(5Z,8Z,11Z,14Z,17Z)) + CDP-DG(20:5(5Z,8Z,11Z,14Z,17Z)/20:5(5Z,8Z,11Z,14Z,17Z)) => CL(18:0/20:5(5Z,8Z,11Z,14Z,17Z)/20:5(5Z,8Z,11Z,14Z,17Z)/20:5(5Z,8Z,11Z,14Z,17Z)) + Cytidine monophosphate
PG(18:1(9Z)/18:1(9Z)) + CDP-DG(18:1(9Z)/18:1(9Z)) => CL(18:1(9Z)/18:1(9Z)/18:1(9Z)/18:1(9Z)) + Cytidine monophosphate
PG(18:1(9Z)/18:1(9Z)) + CDP-DG(18:1(9Z)/18:1(11Z)) => CL(18:1(9Z)/18:1(9Z)/18:1(9Z)/18:1(11Z)) + Cytidine monophosphate
PG(18:1(9Z)/18:1(9Z)) + CDP-DG(18:1(9Z)/18:2(9Z,12Z)) => CL(18:1(9Z)/18:1(9Z)/18:1(9Z)/18:2(9Z,12Z)) + Cytidine monophosphate
PG(18:1(9Z)/18:1(9Z)) + CDP-DG(18:1(9Z)/18:3(6Z,9Z,12Z)) => CL(18:1(9Z)/18:1(9Z)/18:1(9Z)/18:3(6Z,9Z,12Z)) + Cytidine monophosphate
PG(18:1(9Z)/18:1(9Z)) + CDP-DG(18:1(9Z)/18:3(9Z,12Z,15Z)) => CL(18:1(9Z)/18:1(9Z)/18:1(9Z)/18:3(9Z,12Z,15Z)) + Cytidine monophosphate
PG(18:1(9Z)/18:1(9Z)) + CDP-DG(18:1(9Z)/20:0) => CL(18:1(9Z)/18:1(9Z)/18:1(9Z)/20:0) + Cytidine monophosphate
PG(18:1(9Z)/18:1(9Z)) + CDP-DG(18:1(9Z)/20:3(5Z,8Z,11Z)) => CL(18:1(9Z)/18:1(9Z)/18:1(9Z)/20:3(5Z,8Z,11Z)) + Cytidine monophosphate
PG(18:1(9Z)/18:1(9Z)) + CDP-DG(18:1(9Z)/20:3(8Z,11Z,14Z)) => CL(18:1(9Z)/18:1(9Z)/18:1(9Z)/20:3(8Z,11Z,14Z)) + Cytidine monophosphate
PG(18:1(9Z)/18:1(9Z)) + CDP-DG(18:1(9Z)/20:4(5Z,8Z,11Z,14Z)) => CL(18:1(9Z)/18:1(9Z)/18:1(9Z)/20:4(5Z,8Z,11Z,14Z)) + Cytidine monophosphate
PG(18:1(9Z)/18:1(9Z)) + CDP-DG(18:1(9Z)/20:4(8Z,11Z,14Z,17Z)) => CL(18:1(9Z)/18:1(9Z)/18:1(9Z)/20:4(8Z,11Z,14Z,17Z)) + Cytidine monophosphate
PG(18:1(9Z)/18:1(9Z)) + CDP-DG(18:1(9Z)/20:5(5Z,8Z,11Z,14Z,17Z)) => CL(18:1(9Z)/18:1(9Z)/18:1(9Z)/20:5(5Z,8Z,11Z,14Z,17Z)) + Cytidine monophosphate
PG(18:1(9Z)/18:1(9Z)) + CDP-DG(18:1(11Z)/18:1(11Z)) => CL(18:1(9Z)/18:1(9Z)/18:1(11Z)/18:1(11Z)) + Cytidine monophosphate
PG(18:1(9Z)/18:1(9Z)) + CDP-DG(18:1(11Z)/18:2(9Z,12Z)) => CL(18:1(9Z)/18:1(9Z)/18:1(11Z)/18:2(9Z,12Z)) + Cytidine monophosphate
PG(18:1(9Z)/18:1(9Z)) + CDP-DG(18:1(11Z)/18:3(6Z,9Z,12Z)) => CL(18:1(9Z)/18:1(9Z)/18:1(11Z)/18:3(6Z,9Z,12Z)) + Cytidine monophosphate

Enzyme or complex: Cardiolipin synthase (Probable cardiolipin synthase (CMP-forming), crls-1, UniProt O01916) (part 12 of 19)